One subsystem of Path2Models BMID000000142683, a genome-scale metabolic model of Bifidobacterium asteroides (strain PRL2011): 1 reaction and 1 gene.
The model assigns no subsystems; reactions are grouped by the KEGG pathway of their KEGG reaction, so a group may be only a fragment of its pathway. Arrows are two-way because the pipeline did not curate directions.

reaction | equation | compartment | EC | gene rule | PMID
GDPmannose:dolichyl-phosphate O-beta-D-mannosyltransferase | H(+) + GDP-alpha-D-mannose + Dolichyl phosphate ⇌ Dolichyl phosphate D-mannose + GDP(2-) | intracellular | 2.4.1.83 | BAST_0398 | -

Subsystem: N-Glycan biosynthesis